Reactions with no subsystem in an organism or community that the file does not name (part 5 of 5)
Subsystem of CoolingWater_MM_SEED_model (rprops/Ramlibacter--CW), a genome-scale metabolic model of an organism or community that the file does not name. It holds 883 reactions and 479 genes.

694. CDP diacylglycerol synthetase n C16 1 c3, EC 2.7.7.41
   CTP + 1,2-dihexadec-9-enoyl-sn-glycerol 3-phosphate <=> PPi + H+ + CDP-1,2-dihexadec-9-enoylglycerol  (cytosol_3)
   Genes: Ga0182879_10126

695. Phosphatidylserine syntase n C16 1 c3, EC 2.7.8.8
   L-Serine + CDP-1,2-dihexadec-9-enoylglycerol => CMP + 2 H+ + phosphatidylserine dihexadec-9-enoyl  (cytosol_3)
   Genes: Ga0182879_107418 or Ga0182879_101282

696. Phosphatidylserine decarboxylase n C16 1 c3, EC 4.1.1.65
   2 H+ + phosphatidylserine dihexadec-9-enoyl <=> CO2 + phosphatidylethanolamine dihexadec-9enoyl  (cytosol_3)
   Genes: Ga0182879_106413

697. anteisopentadecanoyl phosphatidate cytidylyltransferase c3, EC 2.7.7.41
   CTP + 1,2-dianteisopentadecanoyl-sn-glycerol 3-phosphate <=> PPi + H+ + CDP-1,2-dianteisopentadecanoylglycerol  (cytosol_3)
   Genes: Ga0182879_10126

698. anteisopentadecanoyl CDPdiacylglycerol serine O phosphatidyltransferase c3, EC 2.7.8.8
   L-Serine + CDP-1,2-dianteisopentadecanoylglycerol => CMP + 2 H+ + Dianteisopentadecanoylphosphatidylserine  (cytosol_3)
   Genes: Ga0182879_107418 or Ga0182879_101282

699. anteisopentadecanoyl phosphatidylserine decarboxylase c3, EC 4.1.1.65
   2 H+ + Dianteisopentadecanoylphosphatidylserine <=> CO2 + Dianteisopentadecanoylphosphatidylethanolamine  (cytosol_3)
   Genes: Ga0182879_106413

700. L valine carboxy lyase 2 methylpropanamine forming c3, EC 4.1.1.14
   H+ + L-Valine <=> CO2 + Isobutylamine  (cytosol_3)
   Genes: Ga0182879_101312

701. glycerol 3 phosphate acyltransferase C14 0 c3, EC 2.3.1.15
   Glycerol-3-phosphate + Myristoyl-ACP => ACP + 1-tetradecanoyl-sn-glycerol 3-phosphate  (cytosol_3)
   Genes: Ga0182879_104923 and unknown gene

702. Adenosine 3 5 bisphosphate 3 phosphohydrolase c3, EC 3.1.3.7
   H2O + Adenosine 3-5-bisphosphate => Phosphate + AMP  (cytosol_3)
   Genes: Ga0182879_1062124

703. UDPglucosamine 4 epimerase c3, EC 5.1.3.16
   UDP-glucosamine <=> UDP-galactosamine  (cytosol_3)
   Genes: Ga0182879_10249 or Ga0182879_1062123 or Ga0182879_10963

704. 2 Acetolactate methylmutase c3, EC 5.4.99.3
   ALCTT <=> 2-Oxo-3-hydroxyisovalerate  (cytosol_3)
   Genes: Ga0182879_101281

705. ATP erythritol 4 phosphotransferase c3, EC 2.7.1.27
   ATP + Phycite <=> ADP + D-Erythritol 4-phosphate  (cytosol_3)
   Genes: Ga0182879_106311

706. glycerol 3 phosphate acyltransferase C18 1 c3, EC 2.3.1.15
   2 H+ + Glycerol-3-phosphate + Octadecenoyl-ACP => ACP + 1-octadec-11-enoyl-sn-glycerol 3-phosphate  (cytosol_3)
   Genes: unknown gene and Ga0182879_104923

707. isopentadecanoyl lipoteichoic acid synthesis n24 linked N acetylglucosamine substituted c3, EC 2.7.8.-
   24 UDP-N-acetylglucosamine + Isopentadecanoyllipoteichoic acid (n=24), linked, unsubstituted <=> 24 UDP + Isopentadecanoyllipoteichoic acid (n=24), linked, N-acetyl-D-glucosamine  (cytosol_3)
   Genes: Ga0182879_1062126

708. rxn04132
   H2O + 5-Hydroxyisourate => CO2 + H+ + (R)-Allantoin  (cytosol_3)
   Genes: unknown gene

709. Se Adenosylselenohomocysteine hydrolase c3, EC 3.3.1.1
   H2O + Se-Adenosylselenohomocysteine <=> Adenosine + Selenohomocysteine  (cytosol_3)
   Genes: Ga0182879_104311

710. NAD plus peptide diphthamide N ADP D ribosyltransferase c3, EC 2.4.2.36
   NAD + Diphthamide <=> H+ + Nicotinamide + EF-2 N-(ADP-D-ribosyl)diphthamide  (cytosol_3)
   Genes: Ga0182879_101480 or Ga0182879_101629

711. isoheptadecanoyl lipoteichoic acid synthesis n24 linked N acetylglucosamine substituted c3, EC 2.7.8.-
   24 UDP-N-acetylglucosamine + Isoheptadecanoyllipoteichoic acid (n=24), linked, unsubstituted <=> 24 UDP + Isoheptadecanoyllipoteichoic acid (n=24), linked, N-acetyl-D-glucosamine  (cytosol_3)
   Genes: Ga0182879_1062126

712. 2 Acetyl 1 alkyl sn glycerol acetylhydrolase c3, EC 3.1.1.71
   H2O + 1-Alkyl-2-acetyl-sn-glycerol <=> Acetate + H+ + 1-Alkyl-sn-glycerol  (cytosol_3)
   Genes: Ga0182879_101419

713. FACOAL140ISO_c3, EC 6.2.1.3
   ATP + CoA + fa1 => PPi + AMP + fa1coa  (cytosol_3)
   Genes: Ga0182879_10585 or Ga0182879_10856 or Ga0182879_10641 or Ga0182879_109853 or Ga0182879_10483 or Ga0182879_105886 or Ga0182879_10373 or Ga0182879_100110 or Ga0182879_100412

714. Dimethylallyl diphosphate aspulvinone E dimethylallyltransferase c3, EC 2.5.1.35
   2 DMAPP + Aspulvinone E <=> 2 PPi + 2 H+ + Aspulvinone H  (cytosol_3)
   Genes: Ga0182879_103058

715. CDP diacylglycerol synthetase n C18 1 c3, EC 2.7.7.41
   CTP + 1,2-dioctadec-11-enoyl-sn-glycerol 3-phosphate <=> PPi + H+ + CDP-1,2-dioctadec-11-enoylglycerol  (cytosol_3)
   Genes: Ga0182879_10126

716. Phosphatidylserine syntase n C18 1 c3, EC 2.7.8.8
   L-Serine + CDP-1,2-dioctadec-11-enoylglycerol => CMP + 2 H+ + phosphatidylserine dioctadec-11-enoyl  (cytosol_3)
   Genes: Ga0182879_101282 or Ga0182879_107418

717. Phosphatidylserine decarboxylase n C18 1 c3, EC 4.1.1.65
   2 H+ + phosphatidylserine dioctadec-11-enoyl <=> CO2 + phosphatidylethanolamine dioctadec-11-enoyl  (cytosol_3)
   Genes: Ga0182879_106413

718. rxn06750, EC 2.4.99.8
   CMP-N-acetylneuraminate + GM2 <=> CMP + H+ + GD2  (cytosol_3)
   Genes: Ga0182879_11012

719. malonate carboxy lyase biotin independentbiotin dependent c3, EC 4.1.1.88, 4.1.1.89
   H+ + Malonate => CO2 + Acetate  (cytosol_3)
   Genes: Ga0182879_101035 and unknown genes and Ga0182879_101039 and Ga0182879_101036 and Ga0182879_101037 and Ga0182879_101038

720. CDP diacylglycerol synthetase n C16 0 c3, EC 2.7.7.41
   CTP + 1,2-dihexadecanoyl-sn-glycerol 3-phosphate <=> PPi + H+ + CDP-1,2-dihexadecanoylglycerol  (cytosol_3)
   Genes: Ga0182879_10126

721. Phosphatidylserine syntase n C16 0 c3, EC 2.7.8.8
   L-Serine + CDP-1,2-dihexadecanoylglycerol => CMP + 2 H+ + phosphatidylserine dihexadecanoyl  (cytosol_3)
   Genes: Ga0182879_107418 or Ga0182879_101282

722. Phosphatidylserine decarboxylase n C16 0 c3, EC 4.1.1.65
   2 H+ + phosphatidylserine dihexadecanoyl <=> CO2 + phosphatidylethanolamine dihexadecanoyl  (cytosol_3)
   Genes: Ga0182879_106413

723. glycerol 3 phosphate acyl coa acyltransferase 16 0 c3, EC 2.3.1.15
   H+ + Glycerol-3-phosphate + Palmitoyl-CoA => CoA + 1-hexadecanoyl-sn-glycerol 3-phosphate  (cytosol_3)
   Genes: Ga0182879_104923 and unknown gene

724. FACOAL170ISO_c3, EC 6.2.1.3
   ATP + CoA + fa11 => PPi + AMP + fa11coa  (cytosol_3)
   Genes: Ga0182879_109853 or Ga0182879_10585 or Ga0182879_10856 or Ga0182879_10641 or Ga0182879_100412 or Ga0182879_105886 or Ga0182879_10483 or Ga0182879_10373 or Ga0182879_100110

725. cyclic 2,3-diphosphoglycerate synthase, EC 4.6.1.-
   ATP + DPG <=> ADP + Phosphate + H+ + cDPG  (cytosol_3)
   Genes: Ga0182879_107027

726. CMP N acetylneuraminate alpha N acetylneuraminyl 2 3 beta D galactoside alpha 2 8 N acetylneuraminyltransferase c3, EC 2.4.99.8
   CMP-N-acetylneuraminate + alpha-N-Acetylneuraminyl-2,3-beta-D-galactosyl-R <=> CMP + H+ + alpha-N-Acetylneuraminyl-2,8-alpha-N-acetylneuraminyl-2,3-beta-D- galactosyl-R  (cytosol_3)
   Genes: Ga0182879_11012

727. beta D fructose 2 6 bisphosphate 2 phosphohydrolase c3, EC 3.1.3.46
   H2O + D-Fructose 2,6-bisphosphate <=> Phosphate + 2 H+ + D-fructose-6-phosphate  (cytosol_3)
   Genes: Ga0182879_103717

728. Acetyl CoA chloramphenicol O3 acetyltransferase c3, EC 2.3.1.28
   Acetyl-CoA + Chloramphenicol <=> CoA + Chloramphenicol 3-acetate  (cytosol_3)
   Genes: Ga0182879_101581 or Ga0182879_108811

729. S Methyl 3 phospho 1 thio D glycerate phosphohydrolase c3, EC 3.1.3.14
   H2O + S-Methyl-3-phospho-1-thio-D-glycerate <=> Phosphate + H+ + S-Methyl-1-thio-D-glycerate  (cytosol_3)
   Genes: Ga0182879_106745

730. Lysolecithin 2 3 acylmutase c3, EC 5.4.1.1
   3-Lysolecithin <=> 2-Lysolecithin  (cytosol_3)
   Genes: Ga0182879_101227

731. stearoyl lipoteichoic acid synthesis n24 linked N acetylglucosamine substituted c3, EC 2.7.8.-
   24 UDP-N-acetylglucosamine + Stearoyllipoteichoic acid (n=24), linked, unsubstituted <=> 24 UDP + Stearoyllipoteichoic acid (n=24), linked, N-acetyl-D-glucosamine  (cytosol_3)
   Genes: Ga0182879_1062126

732. FACOAL150ISO_c3, EC 6.2.1.3
   ATP + CoA + fa3 => PPi + AMP + fa3coa  (cytosol_3)
   Genes: Ga0182879_109853 or Ga0182879_10585 or Ga0182879_10856 or Ga0182879_10641 or Ga0182879_100412 or Ga0182879_100110 or Ga0182879_10373 or Ga0182879_105886 or Ga0182879_10483

733. isopentadecanoyl phosphatidate cytidylyltransferase c3, EC 2.7.7.41
   CTP + 1,2-diisopentadecanoyl-sn-glycerol 3-phosphate <=> PPi + H+ + CDP-1,2-diisopentadecanoylglycerol  (cytosol_3)
   Genes: Ga0182879_10126

734. isopentadecanoyl CDPdiacylglycerol serine O phosphatidyltransferase c3, EC 2.7.8.8
   L-Serine + CDP-1,2-diisopentadecanoylglycerol => CMP + 2 H+ + Diisopentadecanoylphosphatidylserine  (cytosol_3)
   Genes: Ga0182879_101282 or Ga0182879_107418

735. isopentadecanoyl phosphatidylserine decarboxylase c3, EC 4.1.1.65
   2 H+ + Diisopentadecanoylphosphatidylserine <=> CO2 + Diisopentadecanoylphosphatidylethanolamine  (cytosol_3)
   Genes: Ga0182879_106413

736. 3 Hydroxy 2 methylpropanoate NAD plus oxidoreductase c3, EC 1.1.1.31
   NAD + 3-Hydroxyisobutyrate <=> NADH + H+ + 3-Oxo-2-methylpropanoate  (cytosol_3)
   Genes: Ga0182879_109159 or Ga0182879_101437 or Ga0182879_109358 or Ga0182879_101695 or Ga0182879_104747

737. rxn07056, EC 3.5.1.1, 3.5.1.12, 3.5.1.19
   H2O + Amide <=> NH3 + Carboxylic acid  (cytosol_3)
   Genes: Ga0182879_1062108 or Ga0182879_1062107

738. glycerol 3 phosphate acyltransferase C16 1 c3, EC 2.3.1.15
   2 H+ + Glycerol-3-phosphate + Hexadecenoyl-ACP => ACP + 1-hexadec-9-enoyl-sn-glycerol 3-phosphate  (cytosol_3)
   Genes: unknown gene and Ga0182879_104923

739. UDPgalactose D galactosyl 1 4 beta D glucosyl R beta 1 3 galactosyltransferase c3, EC 2.4.1.179
   UDP-galactose + D-Galactosyl-1,4-beta-D-glucosyl-R <=> UDP + D-Galactosyl-1,3-beta-D-galactosyl-1,4-beta-D-glucosyl-R  (cytosol_3)
   Genes: Ga0182879_101214

740. isohexadecanoyl lipoteichoic acid synthesis n24 linked N acetylglucosamine substituted c3, EC 2.7.8.-
   24 UDP-N-acetylglucosamine + Isohexadecanoyllipoteichoic acid (n=24), linked, unsubstituted <=> 24 UDP + Isohexadecanoyllipoteichoic acid (n=24), linked, N-acetyl-D-glucosamine  (cytosol_3)
   Genes: Ga0182879_1062126

741. Biotin amide amidohydrolase c3, EC 3.5.1.12
   H2O + Biotin amide <=> NH3 + BIOT  (cytosol_3)
   Genes: Ga0182879_1062108 or Ga0182879_1062107

742. 6 methyl 3 oxo heptanoyl ACP NADP plus oxidoreductase c3, EC 1.1.1.0
   NADPH + H+ + 6-methyl-3-oxo-heptanoyl-ACP <=> NADP + 6-methyl-3-hydroxy-heptanoyl-ACP  (cytosol_3)
   Genes: Ga0182879_10484 or Ga0182879_10642 or Ga0182879_109832 or Ga0182879_106128 or Ga0182879_10748 or Ga0182879_105845

743. glycerol 3 phosphate acyltransferase C16 0 c3, EC 2.3.1.15
   2 H+ + Glycerol-3-phosphate + Palmitoyl-ACP => ACP + 1-hexadecanoyl-sn-glycerol 3-phosphate  (cytosol_3)
   Genes: unknown gene and Ga0182879_104923

744. Undecaprenyl diphospho N acetylmuramoyl N acetylglucosamine c3, EC 6.3.1.2
   ATP + NH3 + Undecaprenyl-diphospho-N-acetylmuramoyl--N-acetylglucosamine-L-ala-D-glu-meso-2-6-diaminopimeloyl-D-ala-D-ala => ADP + Phosphate + H+ + Undecaprenyl-diphospho-N-acetylmuramoyl-(N-acetylglucosamine)-L-alanyl-D-glutaminyl-meso-2,6-diaminopimeloyl-D-alanyl-D-alanine  (cytosol_3)
   Genes: Ga0182879_105825

745. adenylate kinase Inorganic triphosphate c3
   AMP + Triphosphate <=> ADP + PPi  (cytosol_3)
   Genes: Ga0182879_109351

746. rxn00847, EC 1.1.99.8
   Pyrroloquinoline-quinone + Methanol => Formaldehyde + PQQH2  (cytosol_3)
   Genes: Ga0182879_102620

747. rxn04133
   H2O + 5-Hydroxyisourate => CO2 + H+ + Allantoin  (cytosol_3)
   Genes: unknown gene

748. ATP D arabinose 5 phosphotransferase c3, EC 2.7.1.54
   ATP + D-Arabinose <=> ADP + H+ + D-Arabinose5-phosphate  (cytosol_3)
   Genes: Ga0182879_10729

749. myristoyl lipoteichoic acid synthesis n24 linked N acetylglucosamine substituted c3, EC 2.7.8.-
   24 UDP-N-acetylglucosamine + Myristoyllipoteichoic acid (n=24), linked, unsubstituted <=> 24 UDP + Myristoyllipoteichoic acid (n=24), linked, N-acetyl-D-glucosamine  (cytosol_3)
   Genes: Ga0182879_1062126

750. 2 Methylpropanoyl CoA oxygen 2 3 oxidoreductase c3, EC 1.3.99.2
   O2 + 2 Isobutyryl-CoA => 2 H2O + 2 Methacrylyl-CoA  (cytosol_3)
   Genes: Ga0182879_100824 or Ga0182879_10312 or Ga0182879_101454

751. rxn06759, EC 2.4.99.8
   CMP-N-acetylneuraminate + GM1 <=> CMP + H+ + GD1b  (cytosol_3)
   Genes: Ga0182879_11012

752. CDP diacylglycerol synthetase n C14 0 c3, EC 2.7.7.41
   CTP + 1,2-ditetradecanoyl-sn-glycerol 3-phosphate <=> PPi + H+ + CDP-1,2-ditetradecanoylglycerol  (cytosol_3)
   Genes: Ga0182879_10126

753. Phosphatidylserine syntase n C14 0 c3, EC 2.7.8.8
   L-Serine + CDP-1,2-ditetradecanoylglycerol => CMP + 2 H+ + phosphatidylserine ditetradecanoyl  (cytosol_3)
   Genes: Ga0182879_101282 or Ga0182879_107418

754. Phosphatidylserine decarboxylase n C14 0 c3, EC 4.1.1.65
   2 H+ + phosphatidylserine ditetradecanoyl <=> CO2 + phosphatidylethanolamine ditetradecanoyl  (cytosol_3)
   Genes: Ga0182879_106413

755. 12 methyl 3 oxo tridecanoyl ACP NADP plus oxidoreductase c3, EC 1.1.1.0
   NADPH + H+ + 12-methyl-3-oxo-tridecanoyl-ACP <=> NADP + 12-methyl-3-hydroxy-tridecanoyl-ACP  (cytosol_3)
   Genes: Ga0182879_105845 or Ga0182879_109832 or Ga0182879_106128 or Ga0182879_10748 or Ga0182879_10642 or Ga0182879_10484

756. isotetradecanoyl lipoteichoic acid synthesis n24 linked N acetylglucosamine substituted c3, EC 2.7.8.-
   24 UDP-N-acetylglucosamine + Isotetradecanoyllipoteichoic acid (n=24), linked, unsubstituted <=> 24 UDP + Isotetradecanoyllipoteichoic acid (n=24), linked, N-acetyl-D-glucosamine  (cytosol_3)
   Genes: Ga0182879_1062126

757. 4 phosphonooxythreonine NAD oxidoreductase c3, EC 1.1.1.262
   NAD + 4-(Phosphonooxy)-threonine <=> NADH + CO2 + 3-Amino-2-oxopropyl phosphate  (cytosol_3)
   Genes: Ga0182879_106289

758. Nucleoside triphosphate pyrophosphorylase (dttp), EC 3.6.1.-
   dTMP + PPi + 2 H+ => TTP + H2O  (cytosol_3)
   Genes: unknown gene

759. 2 octaprenyl 6 methoxyphenol hydroxylase anaerobic c1
   NAD + 2 ATP + 3 H2O + 2-Octaprenyl-6-methoxyphenol => NADH + 2 Phosphate + 2 ADP + 2-Octaprenyl-6-methoxy-1,4-benzoquinol + 3 H+  (cytosol_1)
   Genes: unknown gene

760. nitric oxide NADPH2 oxygen oxidoreductase c3, EC 1.14.12.17
   NAD + 2 Nitrate + H+ => 2 O2 + 2 NO + NADH  (cytosol_3)
   Genes: unknown gene

761. L Arginine NADPH oxygen oxidoreductase nitric oxide forming c3, EC 1.14.13.39
   2 Citrulline + 2 NO + H+ + NADP + 2 H2O => 3 O2 + 2 L-Arginine + NADPH  (cytosol_3)
   Genes: unknown gene

762. Myristoyl acyl carrier protein synthase c3
   NAD + Myristoyl-ACP => Tetradecenoyl-ACP + NADH + 2 H+  (cytosol_3)
   Genes: unknown gene

763. glycerol 3 phosphate acyltransferase C14 1 c3, EC 2.3.1.15
   2 H+ + Glycerol-3-phosphate + Tetradecenoyl-ACP => ACP + 1-tetradec-7-enoyl-sn-glycerol 3-phosphate  (cytosol_3)
   Genes: unknown gene and Ga0182879_104923

764. 3R 3 Hydroxypalmitoyl acyl carrier protein hydro lyase c3
   Tetradecenoyl-ACP + H2O => HMA  (cytosol_3)
   Genes: unknown gene

765. 2 octaprenylphenol hydroxylase c2
   O2 + 2 2-Octaprenylphenol => 2 2-Octaprenyl-6-hydroxyphenol  (cytosol_2)
   Genes: unknown gene

766. UDP glucose D glucose 6 phosphate 1 alpha D glucosyltransferase c1, EC 2.4.1.15
   Trehalose 6-phosphate + UDP => UDP-glucose + beta-D-Glucose 6-phosphate  (cytosol_1)
   Genes: unknown gene

767. glucosyltransferase I LPS core synthesis c1
   UDP-glucose + inner core oligosaccharide lipid A => 4 H+ + glucosyl-inner core oligosaccharide lipid A + UDP  (cytosol_1)
   Genes: unknown gene

768. galactosyltransferase I LPS core synthesis c1
   UDP-glucose + glucosyl-inner core oligosaccharide lipid A => galactosyl-glucosyl-inner core oligosaccharide lipid A + UDP  (cytosol_1)
   Genes: unknown gene

769. glucosyltransferase II LPS core synthesis c1
   UDP-glucose + galactosyl-glucosyl-inner core oligosaccharide lipid A => UDP + glucosyl-galactosyl-glucosyl-inner core oligosaccharide lipid A  (cytosol_1)
   Genes: unknown gene

770. glucosyltransferase III LPS core synthesis c1
   UDP-glucose + glucosyl-galactosyl-glucosyl-inner core oligosaccharide lipid A => UDP + glucosyl-glucosyl-galactosyl-glucosyl-inner core oligosaccharide lipid A  (cytosol_1)
   Genes: unknown gene

771. heptosyltransferase IV LPS core synthesis c1
   ADP-L-glycero-D-manno-heptose + glucosyl-glucosyl-galactosyl-glucosyl-inner core oligosaccharide lipid A => ADP + core oligosaccharide lipid A  (cytosol_1)
   Genes: unknown gene

772. Nucleoside triphosphate tripolyhydrolase c3, EC 3.1.5.1
   Triphosphate + Guanosine => H2O + GTP  (cytosol_3)
   Genes: unknown gene

773. Nucleoside triphosphate pyrophosphorylase (dttp), EC 3.6.1.-
   dTMP + 2 H+ + PPi => H2O + TTP  (cytosol_1)
   Genes: unknown gene

774. fatty acid oxidation (octanoyl-CoA), peroxisomal
   4 Acetyl-CoA + 3 NADH + 3 H2O2 + 3 H+ => 3 O2 + Octanoyl-CoA + 3 NAD + 3 CoA + 3 H2O  (cytosol_2)
   Genes: unknown gene

775. 2C methyl D erythritol 2 4 cyclodiphosphate dehydratase c2
   NADH + H+ + 2-C-methyl-D-erythritol2-4-cyclodiphosphate => NAD + 1-Hydroxy-2-methyl-2-butenyl 4-diphosphate + H2O  (cytosol_2)
   Genes: unknown gene

776. 2 octaprenyl 6 methoxyphenol hydroxylase c3
   O2 + 2-Octaprenyl-6-methoxyphenol => 2-Octaprenyl-6-methoxy-1,4-benzoquinone + H2O  (cytosol_3)
   Genes: unknown gene

777. 2 octaprenyl 6 methoxyphenol hydroxylase c2
   0.5 O2 + 2-Octaprenyl-6-methoxyphenol => 2-Octaprenyl-6-methoxy-1,4-benzoquinol  (cytosol_2)
   Genes: unknown gene

778. LPS heptose kinase I LPS core synthesis c2
   heptosyl-heptosyl-kdo2-lipidA + ATP => 4 H+ + ADP + phospho-heptosyl-heptosyl-kdo2-lipidA  (cytosol_2)
   Genes: unknown gene

779. heptosyltransferase III LPS core synthesis c2
   ADP-L-glycero-D-manno-heptose + phospho-heptosyl-heptosyl-kdo2-lipidA => ADP + heptosyl-phospho-heptosyl-heptosyl-kdo2-lipidA  (cytosol_2)
   Genes: unknown gene

780. LPS heptose kinase II LPS core synthesis c2
   heptosyl-phospho-heptosyl-heptosyl-kdo2-lipidA + ATP => phospho-heptosyl-phospho-heptosyl-heptosyl-kdo2-lipidA + H+ + ADP  (cytosol_2)
   Genes: unknown gene

781. 3 deoxy D manno octulosonic acid transferase III LPS core biosynthesis c2
   CMP-KDO + phospho-heptosyl-phospho-heptosyl-heptosyl-kdo2-lipidA => kdo-phospho-heptosyl-phospho-heptosyl-heptosyl-kdo2-lipidA + CMP + H+  (cytosol_2)
   Genes: unknown gene

782. rhamnosyltransferase I LPS core biosynthesis c2
   4 H+ + dTDP-rhamnose + kdo-phospho-heptosyl-phospho-heptosyl-heptosyl-kdo2-lipidA => dTDP + inner core oligosaccharide lipid A  (cytosol_2)
   Genes: unknown gene

783. NAD kinase dTTP c2, EC 2.7.1.23
   NAD + TTP <=> NADP + H+ + dTDP  (cytosol_2)
   Genes: Ga0182890_10226

784. glucosyltransferase I LPS core synthesis c2
   UDP-glucose + inner core oligosaccharide lipid A => glucosyl-inner core oligosaccharide lipid A + 4 H+ + UDP  (cytosol_2)
   Genes: unknown gene

785. galactosyltransferase I LPS core synthesis c2
   UDP-glucose + glucosyl-inner core oligosaccharide lipid A => UDP + galactosyl-glucosyl-inner core oligosaccharide lipid A  (cytosol_2)
   Genes: unknown gene

786. glucosyltransferase II LPS core synthesis c2
   galactosyl-glucosyl-inner core oligosaccharide lipid A + UDP-glucose => glucosyl-galactosyl-glucosyl-inner core oligosaccharide lipid A + UDP  (cytosol_2)
   Genes: unknown gene

787. glucosyltransferase III LPS core synthesis c2
   UDP-glucose + glucosyl-galactosyl-glucosyl-inner core oligosaccharide lipid A => glucosyl-glucosyl-galactosyl-glucosyl-inner core oligosaccharide lipid A + UDP  (cytosol_2)
   Genes: unknown gene

788. heptosyltransferase IV LPS core synthesis c2
   glucosyl-glucosyl-galactosyl-glucosyl-inner core oligosaccharide lipid A + ADP-L-glycero-D-manno-heptose => ADP + core oligosaccharide lipid A  (cytosol_2)
   Genes: unknown gene

789. 2 Acetolactate carboxy lyase c3, EC 4.1.1.5
   ALCTT + H+ => ACTN + CO2  (cytosol_3)
   Genes: unknown gene

790. Lysophospholipase L1 (2-acylglycerophosphoethanolamine, n-C18:1) (periplasm), EC 3.1.1.5
   Glycerophosphoethanolamine + H+ + octadecenoate => L-2-Lysophosphatidylethanolamine + H2O  (cytosol_1)
   Genes: unknown gene

791. Phospholipase A2 (phosphatidylethanolamine, n-C18:0) (periplasm), EC 3.1.1.4
   ocdca + 3 H+ + L-2-Lysophosphatidylethanolamine => H2O + phosphatidylethanolamine dioctadecanoyl  (cytosol_1)
   Genes: unknown gene

792. 2 Octaprenyl 3 methyl 6 methoxy 1 4 benzoquinol hydroxylase anaerobic c1
   2-Octaprenyl3-methyl-6-methoxy- 1,4-benzoquinol + 3 H2O + 2 ATP + NAD => 3 H+ + 2 Phosphate + 2 ADP + NADH + 2-Octaprenyl-3-methyl-5-hydroxy-6-methoxy-1,4-benzoquinol  (cytosol_1)
   Genes: unknown gene

793. Lysophospholipase L1 (2-acylglycerophosphoglycerol, n-C18:0) (periplasm), EC 3.1.1.5
   Glycerophosphoglycerol + ocdca + H+ => H2O + 1-Acyl-sn-glycero-3-phosphoglycerol octadecanoyl  (cytosol_1)
   Genes: unknown gene

794. Phospholipase A2 (phosphatidylglycerol, n-C18:0) (periplasm), EC 3.1.1.4
   ocdca + H+ + 1-Acyl-sn-glycero-3-phosphoglycerol octadecanoyl => Phosphatidylglycerol dioctadecanoyl + H2O  (cytosol_1)
   Genes: unknown gene

795. stearoyl cardiolipin synthase c1
   2 Phosphatidylglycerol dioctadecanoyl => Glycerol + Stearoylcardiolipin (B. subtilis)  (cytosol_1)
   Genes: unknown gene

796. sirohydrochlorin dehydrogenase c1
   NADP + Precorrin 2 => NADPH + 2 H+ + Sirohydrochlorin  (cytosol_1)
   Genes: unknown gene

797. phosphoribosylaminoimidazole carboxylase ATP dependent c2
   H2O + ATP + CO2 + AIR => 5'-Phosphoribosyl-4-carboxy-5-aminoimidazole + 2 H+ + ADP + Phosphate  (cytosol_2)
   Genes: unknown gene

798. fatty acid CoA thioesterase octadecenoate c1
   CoA + octadecenoate + 2 H+ => H2O + Octadecenoyl-CoA  (cytosol_1)
   Genes: unknown gene

799. Fatty acid oxidation c1
   Octadecenoyl-CoA + 8 O2 + 8 H2O + NADPH + 8 CoA + 8 NAD => NADP + 8 H2O2 + 8 H+ + 9 Acetyl-CoA + 8 NADH  (cytosol_1)
   Genes: unknown gene

800. Acetyl CoA carbon dioxide ligase ADP forming c1, EC 6.4.1.2
   Acetyl-CoA + Carboxybiotin-carboxyl-carrier protein => Malonyl-CoA + Holo-[carboxylase]  (cytosol_1)
   Genes: Ga0182881_112212 and Ga0182881_106644

801. allantoate amidohydrolase c1, EC 3.5.3.9
   Ureidoglycolate + 2 NH3 + CO2 => 2 H+ + Allantoate + 2 H2O  (cytosol_1)
   Genes: unknown gene

802. Allantoin amidohydrolase c1, EC 3.5.2.5
   Allantoate => Allantoin + H2O  (cytosol_1)
   Genes: unknown gene

803. D Glucose 1 phosphate riboflavin 5 phosphotransferase c3, EC 2.7.1.42
   Glucose-1-phosphate + Riboflavin => D-Glucose + FMN  (cytosol_3)
   Genes: unknown gene

804. 2 octaprenylphenol hydroxylase c1
   2 2-Octaprenylphenol + O2 => 2 2-Octaprenyl-6-hydroxyphenol  (cytosol_1)
   Genes: unknown gene

805. GDPglucose D glucose 6 phosphate 1 alpha D glucosyltransferase c3, EC 2.4.1.36
   GDP-glucose + D-glucose-6-phosphate => GDP + Trehalose 6-phosphate  (cytosol_3)
   Genes: unknown gene

806. Nucleoside triphosphate tripolyhydrolase c1, EC 3.1.5.1
   Triphosphate + Guanosine => H2O + GTP  (cytosol_1)
   Genes: unknown gene

807. 4 amino 2 methyl 5 phosphomethylpyrimidine synthetase c3
   H2O + AIR + NAD => NADH + 4 H+ + 4-Amino-5-phosphomethyl-2-methylpyrimidine + 2 Formate  (cytosol_3)
   Genes: unknown gene

808. 3 4 Dihydroxy 2 butanone 4 phosphate synthase c3
   Formate + 3-4-dihydroxy-2-butanone4-phosphate + H+ => ribose-5-phosphate  (cytosol_3)
   Genes: unknown gene

809. Ethanolamine oxygen oxidoreductase deaminating c2, EC 1.4.3.8
   H2O2 + Glycolaldehyde + NH3 => Aminoethanol + O2 + H2O  (cytosol_2)
   Genes: unknown gene

810. Squalene epoxidase endoplasmic reticular NAD c1
   Squalene 2,3-oxide + NAD + H2O => O2 + Supraene + H+ + NADH  (cytosol_1)
   Genes: unknown gene

811. menaquinone biosynthesis protein related c2, EC 2.5.1.64, 4.1.1.71, 4.1.3.-
   Isochorismate + 2-Oxoglutarate + H+ => SHCHC + Pyruvate + CO2  (cytosol_2)
   Genes: unknown gene

812. allantoate amidohydrolase c2, EC 3.5.3.9
   Ureidoglycolate + CO2 + 2 NH3 => 2 H+ + Allantoate + 2 H2O  (cytosol_2)
   Genes: unknown gene

813. Allantoin amidohydrolase c2, EC 3.5.2.5
   Allantoate => H2O + Allantoin  (cytosol_2)
   Genes: unknown gene

814. diaminopimelate dehydrogenase c3
   NADPH + tetrahydrodipicolinate + 2 H+ + NH3 => meso-2,6-Diaminopimelate + NADP  (cytosol_3)
   Genes: unknown gene

815. trans-hexaprenyltranstransferase, EC 2.5.1.-, 2.5.1.30
   all-trans-Hexaprenyl diphosphate + Isopentenyldiphosphate => PPi + H+ + all-trans-Heptaprenyl diphosphate  (cytosol_1)
   Genes: unknown gene

816. Nucleoside triphosphate pyrophosphorylase (dttp), EC 3.6.1.-
   dTMP + 2 H+ + PPi => H2O + TTP  (cytosol_2)
   Genes: unknown gene

817. 2 Octaprenyl 3 methyl 6 methoxy 1 4 benzoquinol hydroxylase c2
   0.5 O2 + 2-Octaprenyl3-methyl-6-methoxy- 1,4-benzoquinol => 2-Octaprenyl-3-methyl-5-hydroxy-6-methoxy-1,4-benzoquinol  (cytosol_2)
   Genes: unknown gene

818. UDP glucose D glucose 6 phosphate 1 alpha D glucosyltransferase c2, EC 2.4.1.15
   Trehalose 6-phosphate + UDP => UDP-glucose + beta-D-Glucose 6-phosphate  (cytosol_2)
   Genes: unknown gene

819. UDPglucose gibberellin 2 O beta D glucosyltransferase c2, EC 2.4.1.176
   UDP-glucose + Gibberellin <=> UDP + Gibberellin 2-O-beta-D-glucoside  (cytosol_2)
   Genes: Ga0182890_109111 or Ga0182890_10667

820. trans-hexaprenyltranstransferase, EC 2.5.1.-, 2.5.1.30
   Isopentenyldiphosphate + all-trans-Hexaprenyl diphosphate => H+ + PPi + all-trans-Heptaprenyl diphosphate  (cytosol_2)
   Genes: unknown gene

821. rxn12008, EC 2.5.1.-
   all-trans-Heptaprenyl diphosphate + Isopentenyldiphosphate => Farnesylfarnesylgeraniol + H+ + PPi  (cytosol_2)
   Genes: unknown gene

822. Spermidine synthase c2
   S-Adenosyl-L-methionine + Putrescine => Spermidine + 5-Methylthioadenosine + CO2  (cytosol_2)
   Genes: unknown gene

823. diaminopimelate dehydrogenase c1
   NH3 + tetrahydrodipicolinate + NADPH + 2 H+ => meso-2,6-Diaminopimelate + NADP  (cytosol_1)
   Genes: unknown gene

824. sirohydrochlorin dehydrogenase c3
   NADP + Precorrin 2 => 2 H+ + Sirohydrochlorin + NADPH  (cytosol_3)
   Genes: unknown gene

825. LPS heptose kinase I LPS core synthesis c1
   ATP + heptosyl-heptosyl-kdo2-lipidA => phospho-heptosyl-heptosyl-kdo2-lipidA + 4 H+ + ADP  (cytosol_1)
   Genes: unknown gene

826. heptosyltransferase III LPS core synthesis c1
   phospho-heptosyl-heptosyl-kdo2-lipidA + ADP-L-glycero-D-manno-heptose => heptosyl-phospho-heptosyl-heptosyl-kdo2-lipidA + ADP  (cytosol_1)
   Genes: unknown gene

827. LPS heptose kinase II LPS core synthesis c1
   ATP + heptosyl-phospho-heptosyl-heptosyl-kdo2-lipidA => H+ + ADP + phospho-heptosyl-phospho-heptosyl-heptosyl-kdo2-lipidA  (cytosol_1)
   Genes: unknown gene

828. 3 deoxy D manno octulosonic acid transferase III LPS core biosynthesis c1
   phospho-heptosyl-phospho-heptosyl-heptosyl-kdo2-lipidA + CMP-KDO => H+ + CMP + kdo-phospho-heptosyl-phospho-heptosyl-heptosyl-kdo2-lipidA  (cytosol_1)
   Genes: unknown gene

829. rhamnosyltransferase I LPS core biosynthesis c1
   4 H+ + dTDP-rhamnose + kdo-phospho-heptosyl-phospho-heptosyl-heptosyl-kdo2-lipidA => inner core oligosaccharide lipid A + dTDP  (cytosol_1)
   Genes: unknown gene

830. diaminopimelate dehydrogenase c2
   2 H+ + NADPH + NH3 + tetrahydrodipicolinate => meso-2,6-Diaminopimelate + NADP  (cytosol_2)
   Genes: unknown gene

831. LPS heptose kinase I LPS core synthesis c3
   heptosyl-heptosyl-kdo2-lipidA + ATP => phospho-heptosyl-heptosyl-kdo2-lipidA + 4 H+ + ADP  (cytosol_3)
   Genes: unknown gene

832. heptosyltransferase III LPS core synthesis c3
   phospho-heptosyl-heptosyl-kdo2-lipidA + ADP-L-glycero-D-manno-heptose => heptosyl-phospho-heptosyl-heptosyl-kdo2-lipidA + ADP  (cytosol_3)
   Genes: unknown gene

833. LPS heptose kinase II LPS core synthesis c3
   ATP + heptosyl-phospho-heptosyl-heptosyl-kdo2-lipidA => ADP + H+ + phospho-heptosyl-phospho-heptosyl-heptosyl-kdo2-lipidA  (cytosol_3)
   Genes: unknown gene

834. 3 deoxy D manno octulosonic acid transferase III LPS core biosynthesis c3
   phospho-heptosyl-phospho-heptosyl-heptosyl-kdo2-lipidA + CMP-KDO => kdo-phospho-heptosyl-phospho-heptosyl-heptosyl-kdo2-lipidA + CMP + H+  (cytosol_3)
   Genes: unknown gene

835. rhamnosyltransferase I LPS core biosynthesis c3
   kdo-phospho-heptosyl-phospho-heptosyl-heptosyl-kdo2-lipidA + dTDP-rhamnose + 4 H+ => inner core oligosaccharide lipid A + dTDP  (cytosol_3)
   Genes: unknown gene

836. NAD kinase dTTP c3, EC 2.7.1.23
   H+ + NADP + dTDP => TTP + NAD  (cytosol_3)
   Genes: unknown gene

837. glucosyltransferase I LPS core synthesis c3
   UDP-glucose + inner core oligosaccharide lipid A => glucosyl-inner core oligosaccharide lipid A + 4 H+ + UDP  (cytosol_3)
   Genes: unknown gene

838. galactosyltransferase I LPS core synthesis c3
   glucosyl-inner core oligosaccharide lipid A + UDP-glucose => galactosyl-glucosyl-inner core oligosaccharide lipid A + UDP  (cytosol_3)
   Genes: unknown gene

839. glucosyltransferase II LPS core synthesis c3
   galactosyl-glucosyl-inner core oligosaccharide lipid A + UDP-glucose => UDP + glucosyl-galactosyl-glucosyl-inner core oligosaccharide lipid A  (cytosol_3)
   Genes: unknown gene

840. glucosyltransferase III LPS core synthesis c3
   glucosyl-galactosyl-glucosyl-inner core oligosaccharide lipid A + UDP-glucose => glucosyl-glucosyl-galactosyl-glucosyl-inner core oligosaccharide lipid A + UDP  (cytosol_3)
   Genes: unknown gene

841. heptosyltransferase IV LPS core synthesis c3
   glucosyl-glucosyl-galactosyl-glucosyl-inner core oligosaccharide lipid A + ADP-L-glycero-D-manno-heptose => core oligosaccharide lipid A + ADP  (cytosol_3)
   Genes: unknown gene

842. trans-hexaprenyltranstransferase, EC 2.5.1.-, 2.5.1.30
   all-trans-Hexaprenyl diphosphate + Isopentenyldiphosphate => H+ + PPi + all-trans-Heptaprenyl diphosphate  (cytosol_3)
   Genes: unknown gene

843. rxn12008, EC 2.5.1.-
   all-trans-Heptaprenyl diphosphate + Isopentenyldiphosphate => H+ + PPi + Farnesylfarnesylgeraniol  (cytosol_3)
   Genes: unknown gene

844. UTP pyruvate 2 O phosphotransferase c3, EC 2.7.1.40
   UDP + Phosphoenolpyruvate + H+ => Pyruvate + UTP  (cytosol_3)
   Genes: unknown gene

845. 2C methyl D erythritol 2 4 cyclodiphosphate dehydratase c3
   2-C-methyl-D-erythritol2-4-cyclodiphosphate + NADH + H+ => 1-Hydroxy-2-methyl-2-butenyl 4-diphosphate + NAD + H2O  (cytosol_3)
   Genes: unknown gene

846. sirohydrochlorin dehydrogenase c2
   Precorrin 2 + NADP => NADPH + 2 H+ + Sirohydrochlorin  (cytosol_2)
   Genes: unknown gene

847. Ethanolamine oxygen oxidoreductase deaminating c1, EC 1.4.3.8
   Glycolaldehyde + H2O2 + NH3 => O2 + H2O + Aminoethanol  (cytosol_1)
   Genes: unknown gene

848. biotin carboxyl carrier protein carbon dioxide ligase ADP forming c2, EC 6.3.4.14
   ATP + H2CO3 + Holo-[carboxylase] <=> ADP + Phosphate + H+ + Carboxybiotin-carboxyl-carrier protein  (cytosol_2)
   Genes: unknown genes and Ga0182890_1098 and Ga0182890_1097

849. Acetyl CoA carbon dioxide ligase ADP forming c2, EC 6.4.1.2
   Acetyl-CoA + Carboxybiotin-carboxyl-carrier protein => Malonyl-CoA + Holo-[carboxylase]  (cytosol_2)
   Genes: Ga0182890_1128 and unknown gene

850. b ketoacyl synthetase palmitate n C16 0 c2
   20 H+ + Acetyl-CoA + 7 Malonyl-CoA + 14 NADPH => 6 H2O + 14 NADP + Palmitate + 8 CoA + 7 CO2  (cytosol_2)
   Genes: unknown gene

851. fatty acid synthase n C18 0 c2
   Palmitate + 3 H+ + 2 NADPH + Malonyl-CoA => 2 NADP + H2O + ocdca + CO2 + CoA  (cytosol_2)
   Genes: unknown gene

852. Phospholipase A2 (phosphatidylethanolamine, n-C18:0) (periplasm), EC 3.1.1.4
   ocdca + 3 H+ + L-2-Lysophosphatidylethanolamine => H2O + phosphatidylethanolamine dioctadecanoyl  (cytosol_2)
   Genes: unknown gene

853. b ketoacyl synthetase n C18 1 c2
   22 H+ + 8 Malonyl-CoA + 15 NADPH + Acetyl-CoA => octadecenoate + 15 NADP + 7 H2O + 9 CoA + 8 CO2  (cytosol_2)
   Genes: unknown gene

854. fatty acid CoA ligase octadecenoate c2
   ATP + CoA + octadecenoate => PPi + AMP + Octadecenoyl-CoA  (cytosol_2)
   Genes: Ga0182890_1024

855. Lysophospholipase L1 (2-acylglycerophosphoethanolamine, n-C18:1) (periplasm), EC 3.1.1.5
   Glycerophosphoethanolamine + octadecenoate + H+ => H2O + L-2-Lysophosphatidylethanolamine  (cytosol_2)
   Genes: unknown gene

856. NADH dehydrogenase menaquinone 8 0 protons c2, EC 1.6.5.3
   NADH + H+ + Menaquinone 8 => NAD + Menaquinol 8  (cytosol_2)
   Genes: Ga0182890_107391

857. fumarate reductase c2, EC 1.3.99.1
   Fumarate + Menaquinol 8 <=> Succinate + Menaquinone 8  (cytosol_2)
   Genes: Ga0182890_11136 or (Ga0182890_11137 and Ga0182890_11136)

858. fumarate reductase c2, EC 1.3.99.1
   Fumarate + 2-Demethylmenaquinol 8 <=> Succinate + 2-Demethylmenaquinone 8  (cytosol_2)
   Genes: Ga0182890_11136 or (Ga0182890_11136 and Ga0182890_11137)

859. quinone reductase c2, EC 1.6.5.2, 1.6.5.3
   NADH + H+ + 2-Demethylmenaquinone 8 => NAD + 2-Demethylmenaquinol 8  (cytosol_2)
   Genes: Ga0182890_107391

860. S adenosylmethione 2 demethylmenaquinone methyltransferase c2
   S-Adenosyl-L-methionine + 2-Demethylmenaquinone 8 => Menaquinone 8 + H+ + S-Adenosyl-homocysteine  (cytosol_2)
   Genes: unknown gene

861. L Lactate dehydrogenase menaquinone c2, EC 1.1.2.3
   L-Lactate + Menaquinone 8 => Pyruvate + Menaquinol 8  (cytosol_2)
   Genes: Ga0182890_11548

862. dihydroorotic acid menaquinone 8 c2, EC 1.3.3.1
   Menaquinone 8 + S-Dihydroorotate => Menaquinol 8 + Orotate  (cytosol_2)
   Genes: unknown gene

863. glycogen synthase ADPGlc c2, EC 2.4.1.21
   ADPglucose + glycogen(n-1) <=> ADP + Glycogen  (cytosol_2)
   Genes: Ga0182890_1218

864. 1 4 alpha glucan branching enzyme c2
   Phosphate + Glycogen <=> Glucose-1-phosphate + glycogen(n-1)  (cytosol_2)
   Genes: Ga0182890_10626

865. Malonyl CoA anthranilate N malonyltransferase c3, EC 2.3.1.113
   Malonyl-CoA + Anthranilate <=> CoA + N-Malonylanthranilate  (cytosol_3)
   Genes: Ga0182879_107422

866. Branched chain acyl CoA dehydrogenase c3, EC 1.3.99.12
   FADH2 + Tiglyl-CoA => FAD + H+ + 2-Methylbutyryl-CoA  (cytosol_3)
   Genes: Ga0182879_110242

867. S 2 methylbutanoyl CoA oxygen 2 3 oxidoreductase c3, EC 1.3.99.2
   O2 + 2 2-Methylbutyryl-CoA => 2 H2O + 2 Tiglyl-CoA  (cytosol_3)
   Genes: Ga0182879_100824 or Ga0182879_10312 or Ga0182879_101454

868. biotin carboxyl carrier protein carbon dioxide ligase ADP forming c3, EC 6.3.4.14
   ATP + H2CO3 + Holo-[carboxylase] <=> ADP + Phosphate + H+ + Carboxybiotin-carboxyl-carrier protein  (cytosol_3)
   Genes: unknown gene and Ga0182879_110047 and unknown gene and Ga0182879_110048

869. Acetyl CoA carbon dioxide ligase ADP forming c3, EC 6.4.1.2
   Acetyl-CoA + Carboxybiotin-carboxyl-carrier protein => Malonyl-CoA + Holo-[carboxylase]  (cytosol_3)
   Genes: Ga0182879_1051127 and Ga0182879_105840

870. b ketoacyl synthetase palmitate n C16 0 c3
   20 H+ + Acetyl-CoA + 7 Malonyl-CoA + 14 NADPH => Palmitate + 14 NADP + 7 CO2 + 8 CoA + 6 H2O  (cytosol_3)
   Genes: unknown gene

871. fatty acid synthase n C18 0 c3
   Palmitate + 3 H+ + Malonyl-CoA + 2 NADPH => CO2 + 2 NADP + CoA + H2O + ocdca  (cytosol_3)
   Genes: unknown gene

872. b ketoacyl synthetase n C16 1 c3
   19 H+ + Acetyl-CoA + 7 Malonyl-CoA + 13 NADPH => 7 CO2 + 13 NADP + 8 CoA + 6 H2O + hexadecenoate  (cytosol_3)
   Genes: unknown gene

873. fatty-acid--CoA ligase (hexadecenoate), peroxisomal
   ATP + CoA + hexadecenoate => PPi + AMP + Hexadecenoyl-CoA  (cytosol_3)
   Genes: Ga0182879_100110 or Ga0182879_105886 or Ga0182879_10483 or Ga0182879_10373 or Ga0182879_100412 or Ga0182879_10641 or Ga0182879_10856 or Ga0182879_10585 or Ga0182879_109853

874. b ketoacyl synthetase n C18 1 c3
   22 H+ + Acetyl-CoA + 15 NADPH + 8 Malonyl-CoA => 8 CO2 + 15 NADP + octadecenoate + 9 CoA + 7 H2O  (cytosol_3)
   Genes: unknown gene

875. fatty acid CoA ligase octadecenoate c3
   ATP + CoA + octadecenoate => PPi + AMP + Octadecenoyl-CoA  (cytosol_3)
   Genes: Ga0182879_10856 or Ga0182879_10641 or Ga0182879_10585 or Ga0182879_109853 or Ga0182879_105886 or Ga0182879_10373 or Ga0182879_10483 or Ga0182879_100110 or Ga0182879_100412

876. b ketoacyl synthetase n C14 0 c3
   12 NADPH + 6 Malonyl-CoA + 17 H+ + Acetyl-CoA => 5 H2O + Myristic acid + 12 NADP + 6 CO2 + 7 CoA  (cytosol_3)
   Genes: unknown gene

877. NADH dehydrogenase menaquinone 8 0 protons c3, EC 1.6.5.3
   NADH + H+ + Menaquinone 8 => NAD + Menaquinol 8  (cytosol_3)
   Genes: Ga0182879_103611 or Ga0182879_106437

878. fumarate reductase c3, EC 1.3.99.1
   Fumarate + Menaquinol 8 <=> Succinate + Menaquinone 8  (cytosol_3)
   Genes: Ga0182879_1051109 or (Ga0182879_1051108 and unknown genes and Ga0182879_1051107) or (Ga0182879_1051109 and Ga0182879_1051110)

879. fumarate reductase c3, EC 1.3.99.1
   Fumarate + 2-Demethylmenaquinol 8 <=> Succinate + 2-Demethylmenaquinone 8  (cytosol_3)
   Genes: Ga0182879_1051109 or unknown genes and Ga0182879_1051108 and unknown gene and Ga0182879_1051107 and unknown gene) or (Ga0182879_1051110 and Ga0182879_1051109)

880. 2 Deoxyuridine 2 oxoglutarate oxygen oxidoreductase 2 hydroxylating c3, EC 1.14.11.3
   Uridine + CO2 + Succinate => Deoxyuridine + 2-Oxoglutarate + O2  (cytosol_3)
   Genes: unknown gene

881. quinone reductase c3, EC 1.6.5.2, 1.6.5.3
   NADH + H+ + 2-Demethylmenaquinone 8 => NAD + 2-Demethylmenaquinol 8  (cytosol_3)
   Genes: Ga0182879_103611 or Ga0182879_106437

882. S adenosylmethione 2 demethylmenaquinone methyltransferase c3
   2-Demethylmenaquinone 8 + S-Adenosyl-L-methionine => Menaquinone 8 + H+ + S-Adenosyl-homocysteine  (cytosol_3)
   Genes: unknown gene

883. dihydroorotic acid menaquinone 8 c3, EC 1.3.3.1
   S-Dihydroorotate + Menaquinone 8 => Orotate + Menaquinol 8  (cytosol_3)
   Genes: Ga0182879_1047103